AGORA2 Escherichia coli KTE36: Glycerophospholipid metabolism (part 2 of 2)
Organism: Escherichia coli KTE36
205 reactions and 75 genes.

105. isotetradecanoyl-glycerol-3-phosphate O-acyltransferase (G3PATI14), EC 2.3.1.15
   Glycerol 3-phosphate + proton + fa1coa,Iso-C14:0 CoA Isotetradecanoyl-CoA => 1-isotetradecanoyl-sn-glycerol 3-phosphate (12-methyl-tridecanoyl, iso-C14) + Coenzyme A  (cytosol)
   Genes: (WG3_RS17635 or WP_001272796.1) or (WG3_RS11040 and WG3_RS01065)
   MetaNetX MNXR28664

106. isotetradecanoyl-1-acylglycerol-3-phosphate O-acyltransferase (ACOAAGPATI14), EC 2.3.1.51
   1-isotetradecanoyl-sn-glycerol 3-phosphate (12-methyl-tridecanoyl, iso-C14) + fa1coa,Iso-C14:0 CoA Isotetradecanoyl-CoA => Coenzyme A + proton + 1,2-diisotetradecanoyl-sn-glycerol 3-phosphate (12-methyl-tridecanoyl, iso-C14)  (cytosol)
   Genes: WP_000965711.1 or WG3_RS01275
   MetaNetX MNXR28673

107. isotetradecanoyl-phosphatidate cytidylyltransferase (DASYNI14), EC 2.7.7.41
   CTP + proton + 1,2-diisotetradecanoyl-sn-glycerol 3-phosphate (12-methyl-tridecanoyl, iso-C14) => CDP-1,2-diisotetradecanoylglycerol (12-methyl-tridecanoyl, iso-C14) + Diphosphate  (cytosol)
   Genes: WG3_RS09755 or WG3_RS22555
   MetaNetX MNXR80503

108. isotetradecanoyl-CDPdiacylglycerolsn-glycerol-3-phosphate 3-phosphatidyltransferase (PGSAI14), EC 2.7.8.5
   CDP-1,2-diisotetradecanoylglycerol (12-methyl-tridecanoyl, iso-C14) + Glycerol 3-phosphate => CMP + proton + Phosphatidylglycerophosphate (12-methyltridecanoyl, iso-C14)  (cytosol)
   Genes: WP_001160187.1 or WG3_RS06645 or WG3_RS09760
   MetaNetX MNXR28718

109. isotetradecanoyl-Phosphatidylglycerophosphate phosphohydrolase (PGPPI14), EC 3.1.3.27
   Water + Phosphatidylglycerophosphate (12-methyltridecanoyl, iso-C14) => Phosphatidylglycerol (12-methyltridecanoyl, iso-C14) + hydrogenphosphate  (cytosol)
   Genes: (WP_000154044.1 or WG3_RS15785) or (WG3_RS10170 or WP_001256530.1)
   MetaNetX MNXR28724

110. isotetradecanoyl-CDPdiacylglycerol-serine O-phosphatidyltransferase (PSSAI14), EC 2.7.8.8
   CDP-1,2-diisotetradecanoylglycerol (12-methyl-tridecanoyl, iso-C14) + L-serine => CMP + proton + Phosphatidylserine (12-methyl-tridecanoyl, iso-C14)  (cytosol)
   Genes: WG3_RS03810
   MetaNetX MNXR28685

111. isotetradecanoyl-phosphatidylserine decarboxylase (PSDI14), EC 4.1.1.65
   proton + Phosphatidylserine (12-methyl-tridecanoyl, iso-C14) => Carbon dioxide + Phosphatidylethanolamine (12-methyl-tridecanoyl, iso-C14)  (cytosol)
   Genes: WP_000934926.1 or WG3_RS24465
   MetaNetX MNXR28691

112. isopentadecanoyl-glycerol-3-phosphate O-acyltransferase (G3PATI15), EC 2.3.1.15
   Glycerol 3-phosphate + proton + fa3coa,Iso-C15:0 CoA Isopentadecanoyl-CoA => 1-isopentadecanoyl-sn-glycerol 3-phosphate (13-methyl-tetradecanoyl, iso-C15) + Coenzyme A  (cytosol)
   Genes: (WG3_RS17635 or WP_001272796.1) or (WG3_RS11040 and WG3_RS01065)
   MetaNetX MNXR28665

113. isopentadecanoyl-1-acylglycerol-3-phosphate O-acyltransferase (ACOAAGPATI15), EC 2.3.1.51
   1-isopentadecanoyl-sn-glycerol 3-phosphate (13-methyl-tetradecanoyl, iso-C15) + fa3coa,Iso-C15:0 CoA Isopentadecanoyl-CoA => Coenzyme A + proton + 1,2-diisopentadecanoyl-sn-glycerol 3-phosphate (13-methyl-tetradecanoyl, iso-C15)  (cytosol)
   Genes: WG3_RS01275 or WP_000965711.1
   MetaNetX MNXR28674

114. isopentadecanoyl-phosphatidate cytidylyltransferase (DASYNI15), EC 2.7.7.41
   CTP + proton + 1,2-diisopentadecanoyl-sn-glycerol 3-phosphate (13-methyl-tetradecanoyl, iso-C15) => CDP-1,2-diisopentadecanoylglycerol (13-methyl-tetradecanoyl, iso-C15) + Diphosphate  (cytosol)
   Genes: WG3_RS09755 or WG3_RS22555
   MetaNetX MNXR80504

115. isopentadecanoyl-CDPdiacylglycerolsn-glycerol-3-phosphate 3-phosphatidyltransferase (PGSAI15), EC 2.7.8.5
   CDP-1,2-diisopentadecanoylglycerol (13-methyl-tetradecanoyl, iso-C15) + Glycerol 3-phosphate => CMP + proton + Phosphatidylglycerophosphate (13-methyltetradecanoyl, iso-C15)  (cytosol)
   Genes: WG3_RS06645 or WG3_RS09760 or WP_001160187.1
   MetaNetX MNXR28719

116. isopentadecanoyl-Phosphatidylglycerophosphate phosphohydrolase (PGPPI15), EC 3.1.3.27
   Water + Phosphatidylglycerophosphate (13-methyltetradecanoyl, iso-C15) => Phosphatidylglycerol (13-methyltetradecanoyl, iso-C15) + hydrogenphosphate  (cytosol)
   Genes: (WG3_RS15785 or WP_000154044.1) or (WG3_RS10170 or WP_001256530.1)
   MetaNetX MNXR28725

117. isopentadecanoyl-CDPdiacylglycerol-serine O-phosphatidyltransferase (PSSAI15), EC 2.7.8.8
   CDP-1,2-diisopentadecanoylglycerol (13-methyl-tetradecanoyl, iso-C15) + L-serine => CMP + proton + Phosphatidylserine (13-methyl-tetradecanoyl, iso-C15)  (cytosol)
   Genes: WG3_RS03810
   MetaNetX MNXR28686

118. isopentadecanoyl-phosphatidylserine decarboxylase (PSDI15), EC 4.1.1.65
   proton + Phosphatidylserine (13-methyl-tetradecanoyl, iso-C15) => Carbon dioxide + Phosphatidylethanolamine (13-methyl-tetradecanoyl, iso-C15)  (cytosol)
   Genes: WG3_RS24465 or WP_000934926.1
   MetaNetX MNXR28692

119. isohexadecanoyl-glycerol-3-phosphate O-acyltransferase (G3PATI16), EC 2.3.1.15
   Glycerol 3-phosphate + proton + fa6coa,Iso-C16:0 CoA Isohexadecanoyl-CoA => 1-isohexadecanoyl-sn-glycerol 3-phosphate (14-methyl-pentadecanoyl, iso-C16) + Coenzyme A  (cytosol)
   Genes: (WG3_RS17635 or WP_001272796.1) or (WG3_RS11040 and WG3_RS01065)
   MetaNetX MNXR28667

120. isohexadecanoyl-1-acylglycerol-3-phosphate O-acyltransferase (ACOAAGPATI16), EC 2.3.1.51
   1-isohexadecanoyl-sn-glycerol 3-phosphate (14-methyl-pentadecanoyl, iso-C16) + fa6coa,Iso-C16:0 CoA Isohexadecanoyl-CoA => Coenzyme A + proton + 1,2-diisohexadecanoyl-sn-glycerol 3-phosphate (14-methyl-pentadecanoyl, iso-C16)  (cytosol)
   Genes: WG3_RS01275 or WP_000965711.1
   MetaNetX MNXR28676

121. isohexadecanoyl-phosphatidate cytidylyltransferase (DASYNI16), EC 2.7.7.41
   CTP + proton + 1,2-diisohexadecanoyl-sn-glycerol 3-phosphate (14-methyl-pentadecanoyl, iso-C16) => CDP-1,2-diisohexadecanoylglycerol (14-methyl-pentadecanoyl, iso-C16) + Diphosphate  (cytosol)
   Genes: WG3_RS22555 or WG3_RS09755
   MetaNetX MNXR80506

122. isohexadecanoyl-CDPdiacylglycerolsn-glycerol-3-phosphate 3-phosphatidyltransferase (PGSAI16), EC 2.7.8.5
   CDP-1,2-diisohexadecanoylglycerol (14-methyl-pentadecanoyl, iso-C16) + Glycerol 3-phosphate => CMP + proton + Phosphatidylglycerophosphate (14-methylpentadecanoyl, iso-C16)  (cytosol)
   Genes: WG3_RS06645 or WG3_RS09760 or WP_001160187.1
   MetaNetX MNXR28721

123. isohexadecanoyl-Phosphatidylglycerophosphate phosphohydrolase (PGPPI16), EC 3.1.3.27
   Water + Phosphatidylglycerophosphate (14-methylpentadecanoyl, iso-C16) => Phosphatidylglycerol (14-methylpentadecanoyl, iso-C16) + hydrogenphosphate  (cytosol)
   Genes: (WG3_RS15785 or WP_000154044.1) or (WG3_RS10170 or WP_001256530.1)
   MetaNetX MNXR28727

124. isohexadecanoyl-CDPdiacylglycerol-serine O-phosphatidyltransferase (PSSAI16), EC 2.7.8.8
   CDP-1,2-diisohexadecanoylglycerol (14-methyl-pentadecanoyl, iso-C16) + L-serine => CMP + proton + Phosphatidylserine (14-methyl-pentadecanoyl, iso-C16)  (cytosol)
   Genes: WG3_RS03810
   MetaNetX MNXR28688

125. isohexadecanoyl-phosphatidylserine decarboxylase (PSDI16), EC 4.1.1.65
   proton + Phosphatidylserine (14-methyl-pentadecanoyl, iso-C16) => Carbon dioxide + Phosphatidylethanolamine (14-methyl-pentadecanoyl, iso-C16)  (cytosol)
   Genes: WG3_RS24465 or WP_000934926.1
   MetaNetX MNXR28694

126. isoheptadecanoyl-glycerol-3-phosphate O-acyltransferase (G3PATI17), EC 2.3.1.15
   Glycerol 3-phosphate + fa11coa, Iso-C17:0 CoA Isoheptadecanoyl-CoA => 1-isoheptadecanoyl-sn-glycerol 3-phosphate (15-methyl-hexadecanoyl, iso-C17) + Coenzyme A  (cytosol)
   Genes: (WP_001272796.1 or WG3_RS17635) or (WG3_RS11040 and WG3_RS01065)
   MetaNetX MNXR28662

127. isoheptadecanoyl-1-acylglycerol-3-phosphate O-acyltransferase (ACOAAGPATI17), EC 2.3.1.51
   1-isoheptadecanoyl-sn-glycerol 3-phosphate (15-methyl-hexadecanoyl, iso-C17) + fa11coa, Iso-C17:0 CoA Isoheptadecanoyl-CoA => Coenzyme A + 1,2-diisoheptadecanoyl-sn-glycerol 3-phosphate (15-methyl-hexadecanoyl, iso-C17)  (cytosol)
   Genes: WG3_RS01275 or WP_000965711.1
   MetaNetX MNXR28672

128. isoheptadecanoyl-phosphatidate cytidylyltransferase (DASYNI17), EC 2.7.7.41
   CTP + proton + 1,2-diisoheptadecanoyl-sn-glycerol 3-phosphate (15-methyl-hexadecanoyl, iso-C17) => CDP-1,2-diisoheptadecanoylglycerol (15-methyl-hexadecanoyl, iso-C17) + Diphosphate  (cytosol)
   Genes: WG3_RS22555 or WG3_RS09755
   MetaNetX MNXR80501

129. isoheptadecanoyl-CDPdiacylglycerolsn-glycerol-3-phosphate 3-phosphatidyltransferase (PGSAI17), EC 2.7.8.5
   CDP-1,2-diisoheptadecanoylglycerol (15-methyl-hexadecanoyl, iso-C17) + Glycerol 3-phosphate => CMP + proton + Phosphatidylglycerophosphate (15-methyl-hexadecanoyl, iso-C17)  (cytosol)
   Genes: WG3_RS09760 or WG3_RS06645 or WP_001160187.1
   MetaNetX MNXR28716

130. isoheptadecanoyl-Phosphatidylglycerophosphate phosphohydrolase (PGPPI17), EC 3.1.3.27
   Water + Phosphatidylglycerophosphate (15-methyl-hexadecanoyl, iso-C17) => Phosphatidylglycerol (15-methyl-hexadecanoyl, iso-C17) + hydrogenphosphate  (cytosol)
   Genes: (WP_000154044.1 or WG3_RS15785) or (WP_001256530.1 or WG3_RS10170)
   MetaNetX MNXR28722

131. isoheptadecanoyl-CDPdiacylglycerol-serine O-phosphatidyltransferase (PSSAI17), EC 2.7.8.8
   CDP-1,2-diisoheptadecanoylglycerol (15-methyl-hexadecanoyl, iso-C17) + L-serine => CMP + proton + Phosphatidylserine (15-methyl-hexadecanoyl, iso-C17)  (cytosol)
   Genes: WG3_RS03810
   MetaNetX MNXR28683

132. isoheptadecanoyl-phosphatidylserine decarboxylase (PSDI17), EC 4.1.1.65
   proton + Phosphatidylserine (15-methyl-hexadecanoyl, iso-C17) => Carbon dioxide + Phosphatidylethanolamine (15-methyl-hexadecanoyl, iso-C17)  (cytosol)
   Genes: WG3_RS24465 or WP_000934926.1
   MetaNetX MNXR28689

133. glycerol-3-phosphate cytidylyltransferase (G3PCT), EC 2.7.7.39
   CTP + Glycerol 3-phosphate + proton => CDPglycerol + Diphosphate  (cytosol)
   Genes: WP_000859542.1 or WG3_RS16615
   MetaNetX MNXR99874

134. Glycerol-3-Phosphate Dehydrogenase (NAD) (G3PD1), EC 1.1.1.94
   Glycerol 3-phosphate + Nicotinamide adenine dinucleotide <=> Dihydroxyacetone phosphate + proton + Nicotinamide adenine dinucleotide - reduced  (cytosol)
   Genes: WG3_RS20650 or WG3_RS20650
   MetaNetX MNXR2438

135. Alkaline Phosphatase (ALKP), EC 3.1.3.1
   Dihydroxyacetone phosphate + Water => glycerone + hydrogenphosphate  (cytosol)
   Genes: (WG3_RS15960 or WP_000814389.1) or WP_000114248.1
   MetaNetX MNXR662

136. Acyl-CoA:glycerone-phosphate O-acyltransferase (GPOAT)
   Acyl coenzyme A + Dihydroxyacetone phosphate <=> 1-acylglycerone 3-phosphate(2-) + Coenzyme A + proton  (cytosol)
   Genes: WP_001122786.1 or WG3_RS17920

137. glycerol-3-phosphate dehydrogenase (NADP) (G3PD2), EC 1.1.1.94
   Glycerol 3-phosphate + Nicotinamide adenine dinucleotide phosphate => Dihydroxyacetone phosphate + proton + Nicotinamide adenine dinucleotide phosphate - reduced  (cytosol)
   Genes: WG3_RS20650 or WG3_RS20650
   Rhea 11099; KEGG R00844; MetaNetX MNXR99877

138. glycerol-3-phosphate dehydrogenase (ubiquinone-8) (G3PD5), EC 1.1.99.5
   Glycerol 3-phosphate + Ubiquinone-8 => Dihydroxyacetone phosphate + Ubiquinol-8  (cytosol)
   Genes: WP_000448169.1
   MetaNetX MNXR69074

139. glycerol-3-phosphate dehydrogenase (menaquinone-8) (G3PD6), EC 1.1.99.5
   Glycerol 3-phosphate + Menaquinone 8 => Dihydroxyacetone phosphate + Menaquinol 8  (cytosol)
   Genes: WG3_RS21740 or (WG3_RS12660 and (WP_001209937.1 or WG3_RS12665))
   MetaNetX MNXR26706

140. glycerol-3-phosphate dehydrogenase (demethylmenaquinone-8) (G3PD7), EC 1.1.99.5
   2-Demethylmenaquinone 8 + Glycerol 3-phosphate => 2-Demethylmenaquinol 8 + Dihydroxyacetone phosphate  (cytosol)
   Genes: WG3_RS21740 or ((WP_001209937.1 or WG3_RS12665) and WG3_RS12660)
   MetaNetX MNXR69075

141. glycerol 3 phosphate dehydrogenase FAD irreversible (G3PD8i)
   Flavin adenine dinucleotide oxidized + Glycerol 3-phosphate => Dihydroxyacetone phosphate + Flavin adenine dinucleotide reduced  (cytosol)
   Genes: (WP_001209937.1 or WG3_RS12665) or WG3_RS21740 or WG3_RS12660 or WP_000448169.1

142. Phosphatidylserine syntase (n-C14:0) (PSSA140), EC 2.7.8.8
   CDP-1,2-ditetradecanoylglycerol + L-serine => CMP + proton + phosphatidylserine (ditetradecanoyl, n-C14:0)  (cytosol)
   Genes: WG3_RS03810
   MetaNetX MNXR69813

143. Phosphatidylserine decarboxylase (n-C14:0) (PSD140), EC 4.1.1.65
   proton + phosphatidylserine (ditetradecanoyl, n-C14:0) => Carbon dioxide + phosphatidylethanolamine (ditetradecanoyl, n-C14:0)  (cytosol)
   Genes: WG3_RS24465 or WP_000934926.1
   MetaNetX MNXR69802

144. N-Acyl-L-amino-acid amidohydrolase (ALAAH)
   N-Acyl-L-amino acid + Water <=> R total + proton + L-2-Amino acid  (cytosol)
   Genes: WP_001277801.1

145. 6-carboxyhexanoate-CoA ligase (CHCOAL), EC 6.2.1.14
   ATP + Coenzyme A + Pimelate => AMP + Pimeloyl-CoA + Diphosphate  (cytosol)
   MetaNetX MNXR1141

146. diacylglycerol kinase (n-C12:0) (DAGK120), EC 2.7.1.107
   1,2-Diacyl-sn-glycerol (didodecanoyl, n-C12:0) + ATP => ADP + proton + 1,2-didodecanoyl-sn-glycerol 3-phosphate  (cytosol)
   Genes: WP_000002907.1 or WG3_RS17630
   MetaNetX MNXR94179

147. diacylglycerol kinase (n-C14:0) (DAGK140), EC 2.7.1.107
   1,2-Diacyl-sn-glycerol (ditetradecanoyl, n-C14:0) + ATP => ADP + proton + 1,2-ditetradecanoyl-sn-glycerol 3-phosphate  (cytosol)
   Genes: WG3_RS17630 or WP_000002907.1
   MetaNetX MNXR94180

148. diacylglycerol kinase (n-C14:1) (DAGK141), EC 2.7.1.107
   1,2-Diacyl-sn-glycerol (ditetradec-7-enoyl, n-C14:1) + ATP => ADP + proton + 1,2-ditetradec-7-enoyl-sn-glycerol 3-phosphate  (cytosol)
   Genes: WP_000002907.1 or WG3_RS17630
   MetaNetX MNXR94181

149. diacylglycerol kinase (n-C16:0) (DAGK160), EC 2.7.1.107
   1,2-Diacyl-sn-glycerol (dihexadecanoyl, n-C16:0) + ATP => ADP + proton + 1,2-dihexadecanoyl-sn-glycerol 3-phosphate  (cytosol)
   Genes: WP_000002907.1 or WG3_RS17630
   MetaNetX MNXR82117

150. diacylglycerol kinase (n-C16:1) (DAGK161), EC 2.7.1.107
   1,2-Diacyl-sn-glycerol (dihexadec-9-enoyl, n-C16:1) + ATP => ADP + proton + 1,2-dihexadec-9-enoyl-sn-glycerol 3-phosphate  (cytosol)
   Genes: WP_000002907.1 or WG3_RS17630
   MetaNetX MNXR94182

151. diacylglycerol kinase (n-C18:0) (DAGK180), EC 2.7.1.107
   1,2-Diacyl-sn-glycerol (dioctadecanoyl, n-C18:0) + ATP => ADP + proton + 1,2-dioctadecanoyl-sn-glycerol 3-phosphate  (cytosol)
   Genes: WP_000002907.1 or WG3_RS17630
   MetaNetX MNXR94183

152. diacylglycerol kinase (n-C18:1) (DAGK181), EC 2.7.1.107
   1,2-Diacyl-sn-glycerol (dioctadec-11-enoyl, n-C18:1) + ATP => ADP + proton + 1,2-dioctadec-11-enoyl-sn-glycerol 3-phosphate  (cytosol)
   Genes: WG3_RS17630 or WP_000002907.1
   MetaNetX MNXR94184

153. Ethanolamine-Phosphate Cytidylyltransferase (EPCTX), EC 2.7.7.14
   (2-Aminoethyl)phosphonate + CTP + proton => CMP-2-aminoethylphosphonate + Diphosphate  (cytosol)
   Genes: WG3_RS14680

154. Glycerophosphodiester Phosphodiesterase (Glycerophosphocholine) (GPDDA1), EC 3.1.4.2, 3.1.4.46
   sn-Glycero-3-phosphocholine + Water => Choline + Glycerol 3-phosphate + proton  (cytosol)
   Genes: (WP_000779074.1 or WP_000073573.1 or WG3_RS21615) or WG3_RS12650
   Rhea 16064; KEGG R01030; MetaNetX MNXR100410

155. Choline dehydrogenase (NADP) (CHOLDH)
   Choline + Nicotinamide adenine dinucleotide phosphate <=> betaine aldehyde + proton + Nicotinamide adenine dinucleotide phosphate - reduced  (cytosol)
   Genes: WP_001058818.1 or WG3_RS09455 or WG3_RS18765 or WP_014639402.1 or WG3_RS20745 or WG3_RS23950 or WG3_RS16200 or WG3_RS09030

156. Phosphatidylcholine:Sterol O-Acyltransferase (HMR_0634), EC 2.3.1.43
   cholesterol + Phosphatidylcholine => lysophosphatidylcholine + cholesterol ester  (cytosol)
   Genes: WP_000118820.1 or WG3_RS14070
   Rhea 21207; KEGG R02114

157. Lysolecithin 2,3-acylmutase (LPCHOL23AM)
   2-Acyl-Sn-Glycero-3-Phosphocholine <=> lysophosphatidylcholine  (cytosol)
   Genes: WP_000071137.1 or WG3_RS00500

158. anteisoheptadecanoyl-Diacylglycerol kinase (IAHDGK), EC 2.7.1.107
   1,2-Dianteisoheptadecanoyl-sn-glycerol + ATP => ADP + proton + 1,2-dianteisoheptadecanoyl-sn-glycerol 3-phosphate (14-methyl-hexadecanoyl, anteiso-C17)  (cytosol)
   Genes: WP_000002907.1 or WG3_RS17630
   MetaNetX MNXR28711

159. anteisopentadecanoyl-Diacylglycerol kinase (IAPDGK), EC 2.7.1.107
   1,2-Dianteisopentadecanoyl-sn-glycerol + ATP => ADP + proton + 1,2-dianteisopentadecanoyl-sn-glycerol 3-phosphate (12-methyl-tetradecanoyl, anteiso-C15)  (cytosol)
   Genes: WP_000002907.1 or WG3_RS17630
   MetaNetX MNXR28714

160. isoheptadecanoyl-Diacylglycerol kinase (IHDGK), EC 2.7.1.107
   1,2-Diisoheptadecanoyl-sn-glycerol + ATP => ADP + proton + 1,2-diisoheptadecanoyl-sn-glycerol 3-phosphate (15-methyl-hexadecanoyl, iso-C17)  (cytosol)
   Genes: WP_000002907.1 or WG3_RS17630
   MetaNetX MNXR28710

161. isohexadecanoyl-Diacylglycerol kinase (IHXDGK), EC 2.7.1.107
   1,2-Diisohexadecanoyl-sn-glycerol + ATP => ADP + proton + 1,2-diisohexadecanoyl-sn-glycerol 3-phosphate (14-methyl-pentadecanoyl, iso-C16)  (cytosol)
   Genes: WP_000002907.1 or WG3_RS17630
   MetaNetX MNXR28715

162. isopentadecanoyl-Diacylglycerol kinase (IPDGK), EC 2.7.1.107
   1,2-Diisopentadecanoyl-sn-glycerol + ATP => ADP + proton + 1,2-diisopentadecanoyl-sn-glycerol 3-phosphate (13-methyl-tetradecanoyl, iso-C15)  (cytosol)
   Genes: WP_000002907.1 or WG3_RS17630
   MetaNetX MNXR28713

163. isotetradecanoyl-Diacylglycerol kinase (ITDGK), EC 2.7.1.107
   1,2-Diisotetradecanoyl-sn-glycerol + ATP => ADP + proton + 1,2-diisotetradecanoyl-sn-glycerol 3-phosphate (12-methyl-tridecanoyl, iso-C14)  (cytosol)
   Genes: WG3_RS17630 or WP_000002907.1
   MetaNetX MNXR28712

164. Lysophospholipase L1 (2-acylglycerophosphoethanolamine, n-C12:0) (LPLIPAL1E120), EC 3.1.1.5
   1-Acyl-sn-glycero-3-phosphoethanolamine (n-C12:0) + Water => laurate + sn-Glycero-3-phosphoethanolamine + proton  (cytosol)
   Genes: WG3_RS19500 or WP_000487654.1
   MetaNetX MNXR94194

165. Glycerophosphodiester phosphodiesterase (Glycerophosphoethanolamine) (GPDDA2), EC 3.1.4.46
   sn-Glycero-3-phosphoethanolamine + Water => Ethanolamine + Glycerol 3-phosphate + proton  (cytosol)
   Genes: (WG3_RS21615 or WP_000073573.1 or WP_000779074.1) or WG3_RS12650
   MetaNetX MNXR2803

166. Lysophospholipase L1 (2-acylglycerophosphoethanolamine, n-C14:0) (LPLIPAL1E140), EC 3.1.1.5
   1-Acyl-sn-glycero-3-phosphoethanolamine (n-C14:0) + Water => sn-Glycero-3-phosphoethanolamine + proton + tetradecanoate (n-C14:0)  (cytosol)
   Genes: WG3_RS19500 or WP_000487654.1
   MetaNetX MNXR3277

167. Lysophospholipase L1 (2-acylglycerophosphoethanolamine, n-C14:1) (LPLIPAL1E141), EC 3.1.1.5
   1-Acyl-sn-glycero-3-phosphoethanolamine (n-C14:1) + Water => sn-Glycero-3-phosphoethanolamine + proton + tetradecenoate (n-C14:1)  (cytosol)
   Genes: WG3_RS19500 or WP_000487654.1
   MetaNetX MNXR94195

168. Lysophospholipase L1 (2-acylglycerophosphoethanolamine, n-C16:0) (LPLIPAL1E160), EC 3.1.1.5
   1-Acyl-sn-glycero-3-phosphoethanolamine (n-C16:0) + Water => sn-Glycero-3-phosphoethanolamine + proton + Hexadecanoate (n-C16:0)  (cytosol)
   Genes: WP_000487654.1 or WG3_RS19500
   MetaNetX MNXR3279

169. Lysophospholipase L1 (2-acylglycerophosphoethanolamine, n-C16:1) (LPLIPAL1E161), EC 3.1.1.5
   1-Acyl-sn-glycero-3-phosphoethanolamine (n-C16:1) + Water => sn-Glycero-3-phosphoethanolamine + proton + Hexadecenoate (n-C16:1)  (cytosol)
   Genes: WP_000487654.1 or WG3_RS19500
   MetaNetX MNXR94196

170. Lysophospholipase L1 (2-acylglycerophosphoethanolamine, n-C18:0) (LPLIPAL1E180), EC 3.1.1.5
   1-Acyl-sn-glycero-3-phosphoethanolamine (n-C18:0) + Water => sn-Glycero-3-phosphoethanolamine + proton + octadecanoate (n-C18:0)  (cytosol)
   Genes: WP_000487654.1 or WG3_RS19500
   MetaNetX MNXR80382

171. Lysophospholipase L1 (2-acylglycerophosphoethanolamine, n-C18:1) (LPLIPAL1E181), EC 3.1.1.5
   1-Acyl-sn-glycero-3-phosphoethanolamine (n-C18:1) + Water => sn-Glycero-3-phosphoethanolamine + proton + octadecenoate (n-C18:1)  (cytosol)
   Genes: WP_000487654.1 or WG3_RS19500
   MetaNetX MNXR80383

172. Lysophospholipase L1 (2-acylglycerophosphoglycerol, n-C12:0) (LPLIPAL1G120), EC 3.1.1.5
   1-Acyl-sn-glycero-3-phosphoglycerol (n-C12:0) + Water => laurate + Glycerophosphoglycerol + proton  (cytosol)
   Genes: WG3_RS19500 or WP_000487654.1
   MetaNetX MNXR94197

173. Glycerophosphodiester phosphodiesterase (Glycerophosphoglycerol) (GPDDA4), EC 3.1.4.46
   Glycerophosphoglycerol + Water => Glycerol 3-phosphate + Glycerol + proton  (cytosol)
   Genes: (WG3_RS21615 or WP_000779074.1 or WP_000073573.1) or WG3_RS12650
   MetaNetX MNXR69183

174. Lysophospholipase L1 (2-acylglycerophosphoglycerol, n-C14:0) (LPLIPAL1G140), EC 3.1.1.5
   1-Acyl-sn-glycero-3-phosphoglycerol (n-C14:0) + Water => Glycerophosphoglycerol + proton + tetradecanoate (n-C14:0)  (cytosol)
   Genes: WP_000487654.1 or WG3_RS19500
   MetaNetX MNXR94198

175. Lysophospholipase L1 (2-acylglycerophosphoglycerol, n-C14:1) (LPLIPAL1G141), EC 3.1.1.5
   1-Acyl-sn-glycero-3-phosphoglycerol (n-C14:1) + Water => Glycerophosphoglycerol + proton + tetradecenoate (n-C14:1)  (cytosol)
   Genes: WG3_RS19500 or WP_000487654.1
   MetaNetX MNXR94199

176. Lysophospholipase L1 (2-acylglycerophosphoglycerol, n-C16:0) (LPLIPAL1G160), EC 3.1.1.5
   1-Acyl-sn-glycero-3-phosphoglycerol (n-C16:0) + Water => Glycerophosphoglycerol + proton + Hexadecanoate (n-C16:0)  (cytosol)
   Genes: WP_000487654.1 or WG3_RS19500
   MetaNetX MNXR94200

177. Lysophospholipase L1 (2-acylglycerophosphoglycerol, n-C16:1) (LPLIPAL1G161), EC 3.1.1.5
   1-Acyl-sn-glycero-3-phosphoglycerol (n-C16:1) + Water => Glycerophosphoglycerol + proton + Hexadecenoate (n-C16:1)  (cytosol)
   Genes: WG3_RS19500 or WP_000487654.1
   MetaNetX MNXR94201

178. Lysophospholipase L1 (2-acylglycerophosphoglycerol, n-C18:0) (LPLIPAL1G180), EC 3.1.1.5
   1-Acyl-sn-glycero-3-phosphoglycerol (n-C18:0) + Water => Glycerophosphoglycerol + proton + octadecanoate (n-C18:0)  (cytosol)
   Genes: WG3_RS19500 or WP_000487654.1
   MetaNetX MNXR94202

179. Lysophospholipase L1 (2-acylglycerophosphoglycerol, n-C18:1) (LPLIPAL1G181), EC 3.1.1.5
   1-Acyl-sn-glycero-3-phosphoglycerol (n-C18:1) + Water => Glycerophosphoglycerol + proton + octadecenoate (n-C18:1)  (cytosol)
   Genes: WG3_RS19500 or WP_000487654.1
   MetaNetX MNXR69346

180. Lysophospholipase L2 (2-acylglycerophosphotidate, n-C12:0) (LPLIPAL2A120), EC 3.1.1.5
   2-dodecanoyl-sn-glycerol 3-phosphate + Water => laurate + Glycerol 3-phosphate + 2 proton  (cytosol)
   Genes: WG3_RS19500 or WP_000487654.1
   MetaNetX MNXR69347

181. Lysophospholipase L2 (2-acylglycerophosphotidate, n-C14:0) (LPLIPAL2A140), EC 3.1.1.5
   2-tetradecanoyl-sn-glycerol 3-phosphate + Water => Glycerol 3-phosphate + 2 proton + tetradecanoate (n-C14:0)  (cytosol)
   Genes: WG3_RS19500 or WP_000487654.1
   MetaNetX MNXR69348

182. Lysophospholipase L2 (2-acylglycerophosphotidate, n-C14:1) (LPLIPAL2A141), EC 3.1.1.5
   2-tetradec-7-enoyl-sn-glycerol 3-phosphate + Water => Glycerol 3-phosphate + 2 proton + tetradecenoate (n-C14:1)  (cytosol)
   Genes: WG3_RS19500 or WP_000487654.1
   MetaNetX MNXR69349

183. Lysophospholipase L2 (2-acylglycerophosphotidate, n-C16:0) (LPLIPAL2A160), EC 3.1.1.5
   2-hexadecanoyl-sn-glycerol 3-phosphate + Water => Glycerol 3-phosphate + 2 proton + Hexadecanoate (n-C16:0)  (cytosol)
   Genes: WP_000487654.1 or WG3_RS19500
   MetaNetX MNXR83224

184. Lysophospholipase L2 (2-acylglycerophosphotidate, n-C16:1) (LPLIPAL2A161), EC 3.1.1.5
   2-hexadec-9-enoyl-sn-glycerol 3-phosphate + Water => Glycerol 3-phosphate + 2 proton + Hexadecenoate (n-C16:1)  (cytosol)
   Genes: WP_000487654.1 or WG3_RS19500
   MetaNetX MNXR80385

185. Lysophospholipase L2 (2-acylglycerophosphotidate, n-C18:0) (LPLIPAL2A180), EC 3.1.1.5
   2-octadecanoyl-sn-glycerol 3-phosphate + Water => Glycerol 3-phosphate + 2 proton + octadecanoate (n-C18:0)  (cytosol)
   Genes: WG3_RS19500 or WP_000487654.1
   MetaNetX MNXR83225

186. Lysophospholipase L2 (2-acylglycerophosphotidate, n-C18:1) (LPLIPAL2A181), EC 3.1.1.5
   2-octadec-11-enoyl-sn-glycerol 3-phosphate + Water => Glycerol 3-phosphate + 2 proton + octadecenoate (n-C18:1)  (cytosol)
   Genes: WP_000487654.1 or WG3_RS19500
   MetaNetX MNXR69352

187. Lysophospholipase L2 (2-acylglycerophosphoethanolamine, n-C12:0) (LPLIPAL2E120), EC 3.1.1.5
   2-Acyl-sn-glycero-3-phosphoethanolamine (n-C12:0) + Water => laurate + sn-Glycero-3-phosphoethanolamine + proton  (cytosol)
   Genes: WP_000487654.1 or WG3_RS19500
   MetaNetX MNXR94217

188. Lysophospholipase L2 (2-acylglycerophosphoethanolamine, n-C14:0) (LPLIPAL2E140), EC 3.1.1.5
   2-Acyl-sn-glycero-3-phosphoethanolamine (n-C14:0) + Water => sn-Glycero-3-phosphoethanolamine + proton + tetradecanoate (n-C14:0)  (cytosol)
   Genes: WG3_RS19500 or WP_000487654.1
   MetaNetX MNXR3312

189. Lysophospholipase L2 (2-acylglycerophosphoethanolamine, n-C14:1) (LPLIPAL2E141), EC 3.1.1.5
   2-Acyl-sn-glycero-3-phosphoethanolamine (n-C14:1) + Water => sn-Glycero-3-phosphoethanolamine + proton + tetradecenoate (n-C14:1)  (cytosol)
   Genes: WP_000487654.1 or WG3_RS19500
   MetaNetX MNXR94218

190. Lysophospholipase L2 (2-acylglycerophosphoethanolamine, n-C16:0) (LPLIPAL2E160), EC 3.1.1.5
   2-Acyl-sn-glycero-3-phosphoethanolamine (n-C16:0) + Water => sn-Glycero-3-phosphoethanolamine + proton + Hexadecanoate (n-C16:0)  (cytosol)
   Genes: WP_000487654.1 or WG3_RS19500
   MetaNetX MNXR69370

191. Lysophospholipase L2 (2-acylglycerophosphoethanolamine, n-C16:1) (LPLIPAL2E161), EC 3.1.1.5
   2-Acyl-sn-glycero-3-phosphoethanolamine (n-C16:1) + Water => sn-Glycero-3-phosphoethanolamine + proton + Hexadecenoate (n-C16:1)  (cytosol)
   Genes: WG3_RS19500 or WP_000487654.1
   MetaNetX MNXR94219

192. Lysophospholipase L2 (2-acylglycerophosphoethanolamine, n-C18:0) (LPLIPAL2E180), EC 3.1.1.5
   2-Acyl-sn-glycero-3-phosphoethanolamine (n-C18:0) + Water => sn-Glycero-3-phosphoethanolamine + proton + octadecanoate (n-C18:0)  (cytosol)
   Genes: WG3_RS19500 or WP_000487654.1
   MetaNetX MNXR69371

193. Lysophospholipase L2 (2-acylglycerophosphoethanolamine, n-C18:1) (LPLIPAL2E181), EC 3.1.1.5
   2-Acyl-sn-glycero-3-phosphoethanolamine (n-C18:1) + Water => sn-Glycero-3-phosphoethanolamine + proton + octadecenoate (n-C18:1)  (cytosol)
   Genes: WP_000487654.1 or WG3_RS19500
   MetaNetX MNXR94220

194. Lysophospholipase L2 (2-acylglycerophosphoglycerol, n-C12:0) (LPLIPAL2G120), EC 3.1.1.5
   2-Acyl-sn-glycero-3-phosphoglycerol (n-C12:0) + Water => laurate + Glycerophosphoglycerol + proton  (cytosol)
   Genes: WG3_RS19500 or WP_000487654.1
   MetaNetX MNXR94221

195. Lysophospholipase L2 (2-acylglycerophosphoglycerol, n-C14:0) (LPLIPAL2G140), EC 3.1.1.5
   2-Acyl-sn-glycero-3-phosphoglycerol (n-C14:0) + Water => Glycerophosphoglycerol + proton + tetradecanoate (n-C14:0)  (cytosol)
   Genes: WG3_RS19500 or WP_000487654.1
   MetaNetX MNXR94222

196. Lysophospholipase L2 (2-acylglycerophosphoglycerol, n-C14:1) (LPLIPAL2G141), EC 3.1.1.5
   2-Acyl-sn-glycero-3-phosphoglycerol (n-C14:1) + Water => Glycerophosphoglycerol + proton + tetradecenoate (n-C14:1)  (cytosol)
   Genes: WG3_RS19500 or WP_000487654.1
   MetaNetX MNXR94223

197. Lysophospholipase L2 (2-acylglycerophosphoglycerol, n-C16:0) (LPLIPAL2G160), EC 3.1.1.5
   2-Acyl-sn-glycero-3-phosphoglycerol (n-C16:0) + Water => Glycerophosphoglycerol + proton + Hexadecanoate (n-C16:0)  (cytosol)
   Genes: WP_000487654.1 or WG3_RS19500
   MetaNetX MNXR94224

198. Lysophospholipase L2 (2-acylglycerophosphoglycerol, n-C16:1) (LPLIPAL2G161), EC 3.1.1.5
   2-Acyl-sn-glycero-3-phosphoglycerol (n-C16:1) + Water => Glycerophosphoglycerol + proton + Hexadecenoate (n-C16:1)  (cytosol)
   Genes: WP_000487654.1 or WG3_RS19500
   MetaNetX MNXR94225

199. Lysophospholipase L2 (2-acylglycerophosphoglycerol, n-C18:0) (LPLIPAL2G180), EC 3.1.1.5
   2-Acyl-sn-glycero-3-phosphoglycerol (n-C18:0) + Water => Glycerophosphoglycerol + proton + octadecanoate (n-C18:0)  (cytosol)
   Genes: WP_000487654.1 or WG3_RS19500
   MetaNetX MNXR94226

200. Lysophospholipase L2 (2-acylglycerophosphoglycerol, n-C18:1) (LPLIPAL2G181), EC 3.1.1.5
   2-Acyl-sn-glycero-3-phosphoglycerol (n-C18:1) + Water => Glycerophosphoglycerol + proton + octadecenoate (n-C18:1)  (cytosol)
   Genes: WG3_RS19500 or WP_000487654.1
   MetaNetX MNXR94227

201. Serine-phosphoethanolamine ethanolaminephosphohydrolase (SERPEAPH)
   Water + Serine phosphoethanolamine <=> O-phosphonatoethanaminium(1-) + proton + L-serine  (cytosol)
   Genes: WG3_RS01185

202. Phosphoethanolamine Cytidyltransferase (PETHCT), EC 2.7.7.14
   CTP + O-phosphonatoethanaminium(1-) + proton => CDP-ethanolamine(1-) + Diphosphate  (cytosol)
   Genes: WG3_RS14680
   Rhea 24595; KEGG R02038; MetaNetX MNXR102498

203. Alkyl Acylglycerol Phosphoethanolamine Transferase (AGLPET)
   1-alkyl 2-acylglycerol + CDP-ethanolamine(1-) + proton => 1-alkyl 2-acylglycerol 3-phosphoethanolamine + CMP + Water  (cytosol)
   Genes: WP_000964122.1 or WG3_RS23000

204. S-Adenosyl-L-Methionine:Ethanolamine-Phosphate N-Methyltransferase (r0480), EC 2.1.1.103
   S-Adenosyl-L-methionine + O-phosphonatoethanaminium(1-) <=> N-methylethanolaminium phosphate(1-) + S-Adenosyl-L-homocysteine + proton  (cytosol)
   Genes: WP_000139082.1
   KEGG R02037; MetaNetX MNXR105345

205. CTP:N-methylethanolamine-phosphate cytidylyltransferase (MEAPCT)
   N-methylethanolaminium phosphate(1-) + CTP + proton <=> CDP-N-methylethanolamine + Diphosphate  (cytosol)
   Genes: WP_000246132.1 or WG3_RS02995